reduced_model_CF_WT_P2_Bio143 (LewisLabUCSD/iCHO3K): PROTEIN ASSEMBLY
Organism: an organism or community that the file does not name
6 reactions and 19 genes.

1. Apo-Ai Protein Assembly (HMR_5166)
   17 l-argininium(1+) + 16 l-aspartate(1-) + 801 atp c10h12n5o13p3 + 5 l-asparagine + 1068 h2o + 19 l-glutamine + 30 l-glutamate(1-) + 23 l-alanine + 10 l-proline + 4 l-methionine + 6 l-histidine + 16 l-serine + 11 glycine + 12 l-threonine + 41 l-leucine + 22 l-lysinium(1+) + 8 l-phenylalanine + 5 l-tryptophan + 7 l-tyrosine + 15 l-valine => 801 phosphate + 801 adp c10h12n5o10p2 + apoa1  (cytosol)
   Genes: Bmp1 or Apoa1

2. Acp Protein Assembly (r1097)
   3 l-alanine + 3 glycine + l-asparagine + 348 h2o + 13 l-aspartate(1-) + 9 l-glutamate(1-) + l-argininium(1+) + 5 l-proline + 348 atp c10h12n5o13p3 + 3 l-glutamine + 3 l-serine + l-threonine + l-cysteine + 5 l-methionine + 3 l-phenylalanine + 4 l-tyrosine + 8 l-isoleucine + 10 l-leucine + 7 l-lysinium(1+) + 6 l-valine + l-histidine => 261 adp c10h12n5o10p2 + 261 phosphate + 87 amp c10h12n5o7p + 87 diphosphate + mitoapo-acp  (mitochondrion)
   Genes: Ndufab1

3. T9 Protein Assembly (r1105)
   27 l-argininium(1+) + 45 l-aspartate(1-) + 2792 atp c10h12n5o13p3 + 34 l-asparagine + 2792 h2o + 17 l-glutamine + 42 l-glutamate(1-) + 61 l-alanine + 32 l-proline + 10 l-methionine + 19 l-histidine + 41 l-serine + 52 glycine + 30 l-threonine + 40 l-cysteine + 15 l-isoleucine + 65 l-leucine + 58 l-lysinium(1+) + 28 l-phenylalanine + 8 l-tryptophan + 26 l-tyrosine + 48 l-valine => 698 amp c10h12n5o7p + 698 diphosphate + 2094 phosphate + 2094 adp c10h12n5o10p2 + apotransferin  (cytosol)
   Genes: Tfrc

4. Glycogenin Protein Assembly (r1402)
   12 l-argininium(1+) + 26 l-aspartate(1-) + 1400 atp c10h12n5o13p3 + 12 l-asparagine + 1400 h2o + 14 l-glutamine + 15 l-glutamate(1-) + 22 l-alanine + 15 l-proline + 8 l-methionine + 9 l-histidine + 31 l-serine + 18 glycine + 25 l-threonine + 6 l-cysteine + 12 l-isoleucine + 39 l-leucine + 18 l-lysinium(1+) + 20 l-phenylalanine + 7 l-tryptophan + 13 l-tyrosine + 28 l-valine => 350 amp c10h12n5o7p + 350 diphosphate + 1050 phosphate + 1050 adp c10h12n5o10p2 + primed glycogenin (glycogenin-8[1,4-glc])  (cytosol)
   Genes: Gyg1

5. Lipid droplet formation (HMR_0031)
   0.0024 1-alkyl 2-acylglycerol 3-phosphocholine + 0.005 chsterol c + 0.19 Diacylglycerol + 0.0014 lysophosphatidylethanolamine + 0.0016 1-phosphatidyl-1d-myo-inositol(1-) + 0.0092 phosphatidylcholine + 0.0034 phosphatidylethanolamine + 0.0002 phosphatidylserine + 0.0004 sphingomyelin betaine + 0.34 cholesterol ester + 0.44 triacylglycerol-ld-pool + 0.0006 lysophosphatidylcholine + 0.005 r total 2 position + 0.0008 1-alkenyl 2-acylglycerol 3-phosphoethanolamine plasmalogen => lipid-droplet  (cytosol)
   Genes: Plin3 or Fitm1 or Plin2 or Plin4 or Plin1 or Bscl2 or Cidea or Fitm2

6. Lipid droplet degradation (HMR_0032)
   lipid-droplet => 0.0024 1-alkyl 2-acylglycerol 3-phosphocholine + 0.005 chsterol c + 0.19 Diacylglycerol + 0.0014 lysophosphatidylethanolamine + 0.0016 1-phosphatidyl-1d-myo-inositol(1-) + 0.0092 phosphatidylcholine + 0.0034 phosphatidylethanolamine + 0.0002 phosphatidylserine + 0.0004 sphingomyelin betaine + 0.34 cholesterol ester + 0.44 triacylglycerol-ld-pool + 0.0006 lysophosphatidylcholine + 0.005 r total 2 position + 0.0008 1-alkenyl 2-acylglycerol 3-phosphoethanolamine plasmalogen  (cytosol)
   Genes: Prkaca or Prkacb or Fabp4 or Ppp1ca or Ppp1cc or Ppp1cb

Genes: Bmp1, Apoa1, Plin3, Fitm1, Plin2, Plin4, Plin1, Bscl2, Cidea, Fitm2, Prkaca, Prkacb, Fabp4, Ppp1ca, Ppp1cc, Ppp1cb, Ndufab1, Tfrc, Gyg1